EMBL GEMs Campylobacter jejuni isolate W1: Glycolysis / Gluconeogenesis
Organism: Campylobacter jejuni isolate W1
12 reactions and 11 genes.
The model file names no subsystems; reactions are grouped by the subsystem or pathway that their identifiers have in BiGG, VMH, KEGG or MetaCyc, so a group may be only a fragment of its pathway.

- Ethanol + NADP+ ⇌ Acetaldehyde + H+ + NADPH in the cytosol. Alcohol dehydrogenase (ethanol, NADP) (EC 1.1.1.1, 1.1.1.184, 1.1.1.2), encoded by WP_087725782.1.
- D-Glycerate 2-phosphate ⇌ H2O + Phosphoenolpyruvate in the cytosol. Enolase (EC 4.2.1.11), encoded by WP_087725629.1.
- ADP + H+ + Phosphoenolpyruvate → ATP + Pyruvate in the cytosol. Pyruvate kinase (EC 2.7.1.40), encoded by WP_087723527.1.
- ATP + H2O + Pyruvate → AMP + 2 H+ + Phosphoenolpyruvate + Phosphate in the cytosol. Phosphoenolpyruvate synthase (EC 2.7.9.2), encoded by WP_087724132.1.
- D-Fructose 1,6-bisphosphate ⇌ Dihydroxyacetone phosphate + Glyceraldehyde 3-phosphate in the cytosol. Fructose-bisphosphate aldolase (EC 4.1.2.13), encoded by WP_087723899.1.
- Dihydroxyacetone phosphate ⇌ Glyceraldehyde 3-phosphate in the cytosol. Triose-phosphate isomerase (EC 5.3.1.1), encoded by WP_087724591.1.
- Glyceraldehyde 3-phosphate + NAD+ + Phosphate ⇌ 3-Phospho-D-glyceroyl phosphate + H+ + NADH in the cytosol. Glyceraldehyde-3-phosphate dehydrogenase (EC 1.2.1.59), encoded by WP_087724587.1.
- 3-Phospho-D-glyceroyl phosphate + H+ + NADPH → Glyceraldehyde 3-phosphate + NADP+ + Phosphate in the cytosol. Glyceraldehyde-3-phosphate dehydrogenase (NAD(P)+) (phosphorylating) (EC 1.2.1.59), encoded by WP_087724587.1.
- 3-Phospho-D-glycerate + ATP ⇌ 3-Phospho-D-glyceroyl phosphate + ADP in the cytosol. Phosphoglycerate kinase (EC 2.7.2.3), encoded by WP_087724589.1.
- D-Fructose 1,6-bisphosphate + H2O → D-Fructose 6-phosphate + Phosphate in the cytosol. Fructose-bisphosphatase (EC 3.1.3.11), encoded by WP_087722656.1.
- D-Glucose 6-phosphate ⇌ D-Fructose 6-phosphate in the cytosol. Glucose-6-phosphate isomerase (EC 5.3.1.9), encoded by WP_087725787.1.
- D-Glycerate 2-phosphate ⇌ 3-Phospho-D-glycerate in the cytosol. Phosphoglycerate mutase (EC 5.4.2.12), encoded by WP_087724298.1.